699035.5.PATRIC.KEGGprot.bhi (csbl/cdifficile_diet_interactions): Chloroalkane and chloroalkene degradation
Organism: an organism or community that the file does not name
7 reactions and 11 genes.
The model file names no subsystems; reactions are grouped by the subsystem or pathway that their identifiers have in BiGG, VMH, KEGG or MetaCyc, so a group may be only a fragment of its pathway.
Gene identifiers with a prefix, such as ceu:A7L45_06260, appear to be sequence matches in KEGG and can belong to other species.

reaction | equation | compartment | EC | gene rule | PMID
rxn06926_c: Reduced Ferredoxin:Acetylene Oxidoreductase (Atp-Hydrolysing) | Ethyne + H2O + ATP + H+ + Reducedferredoxin <-> Ethylene + ADP + Phosphate + Oxidizedferredoxin | cytosol | 1.18.6.1 | ceu:A7L45_06260 or mzi:HWN40_01995 or roc:HF520_04235 or ava:Ava_4029 | -
rxn14089_c: cis-3-Chloro-2-propene-1-ol:NAD+ oxidoreductase | cis-3-Chloro-2-propene-1-ol + NAD <-> cis-3-Chloroallyl aldehyde + NADH + H+ | cytosol | 1.1.1.1 | toc:Toce_0214 or pfu:PF0075 or pdc:CDIF630_03291 or cdf:CD630_03340 or pdc:CDIF630_03250 | -
rxn06890_c: rxn06890 | H2O + cis-3-Chloroallyl aldehyde -> cis-3-Chloroacrylic acid + 3 H+ | cytosol | 1.2.1.3 | cdc:CD196_2070 | -
rxn03790_c: rxn03790 | PCE + H+ <-> TCE + Cl- | cytosol | 1.97.1.8 | shal:SHALO_1495 | -
rxn03792_c: rxn03792 | TCE + H+ <-> cis-1,2-Dichloroethene + Cl- | cytosol | 1.97.1.8 | shal:SHALO_1495 | -
rxn03791_c: rxn03791 | H+ + TCE <-> trans-1,2-Dichloroethene + Cl- | cytosol | 1.97.1.8 | shal:SHALO_1495 | -
rxn03598_c: Chloroacetaldehyde:NAD+ oxidoreductase | 2-Chloroethanal + H2O + NAD <-> Chloroacetic acid + NADH + 2 H+ | cytosol | 1.2.1.-, 1.2.1.3 | cdc:CD196_2070 | -

Genes: ceu:A7L45_06260, mzi:HWN40_01995, roc:HF520_04235, ava:Ava_4029, toc:Toce_0214, pfu:PF0075, pdc:CDIF630_03291, cdf:CD630_03340, pdc:CDIF630_03250, shal:SHALO_1495, cdc:CD196_2070